One subsystem of Path2Models BMID000000142758, a genome-scale metabolic model of Streptococcus salivarius (strain 57.I): 5 reactions and 5 genes.
The model assigns no subsystems; reactions are grouped by the KEGG pathway of their KEGG reaction, so a group may be only a fragment of its pathway. Arrows are two-way because the pipeline did not curate directions.

1. ATP:thiamine-diphosphate phosphotransferase, EC 2.7.4.15, 2.7.6.2
   Thiamin triphosphate + ADP <-> ATP + Thiamine diphosphate  (intracellular)
   Genes: Ssal_00222

2. ATP:thiamine diphosphotransferase, EC 2.7.6.2
   H(+) + AMP + Thiamine diphosphate <-> ATP + Thiamine  (intracellular)
   Genes: Ssal_00222

3. Thiamin-triphosphate phosphohydrolase, EC 3.6.1.28
   Thiamin triphosphate + H2O <-> H(+) + Thiamine diphosphate + phosphate  (intracellular)
   Genes: Ssal_00222

4. L-cysteine:[ThiI] sulfurtransferase, EC 2.8.1.7
   L-cysteine zwitterion + [Enzyme]-cysteine <-> L-alanine zwitterion + [Enzyme]-S-sulfanylcysteine  (intracellular)
   Genes: Ssal_00615 or Ssal_01786 or Ssal_02008

5. R07461
   [Enzyme]-S-sulfanylcysteine + C15813 <-> C15814  (intracellular)
   Genes: Ssal_01784

Genes: Ssal_00222, Ssal_01784, Ssal_00615, Ssal_01786, Ssal_02008

Subsystem: Thiamine metabolism